Citric acid cycle in Edwardsiella tarda NBRC 105688
Subsystem of AGORA2 Edwardsiella tarda NBRC 105688, a genome-scale metabolic model of Edwardsiella tarda NBRC 105688, version 2.01. It holds 21 reactions and 33 genes.

1. aconitase (half-reaction A, Citrate hydro-lyase), EC 4.2.1.3
   Citrate ⇌ cis-Aconitate + H2O  (cytosol)
   Genes: ET1_RS06965

2. aconitase (half-reaction B, Isocitrate hydro-lyase), EC 4.2.1.3
   cis-Aconitate + H2O ⇌ Isocitrate  (cytosol)
   Genes: ET1_RS06965

3. isocitrate dehydrogenase NAD irreversible
   Isocitrate + NAD+ → 2-Oxoglutarate + CO2 + NADH  (cytosol)

4. isocitrate dehydrogenase (NADP), EC 1.1.1.42
   Isocitrate + NADP+ ⇌ 2-Oxoglutarate + CO2 + NADPH  (cytosol)

5. 2-oxoglutarate dehydrogenase, EC 1.2.4.2
   2-Oxoglutarate + H+ + Thiamine diphosphate → 3-Carboxy-1-hydroxypropyl-ThPP + CO2  (cytosol)
   Genes: ET1_RS08785

6. 3-Carboxy-1-hydroxypropyl-ThPP:lipoamide, EC 1.2.4.2
   3-Carboxy-1-hydroxypropyl-ThPP + lipoamide ⇌ S-Succinyldihydrolipoamide + Thiamine diphosphate  (cytosol)
   Genes: ET1_RS08785

7. Citrate Lyase, EC 4.1.3.6
   Citrate → Acetate + Oxaloacetate  (cytosol)
   Genes: ET1_RS14980 or ET1_RS14985 or ET1_RS14975

8. Malate Dehydrogenase, EC 1.1.1.299, 1.1.1.37
   L-malate + NAD+ ⇌ H+ + NADH + Oxaloacetate  (cytosol)
   Genes: (ET1_RS10715 or mdh [WP_005281293.1]) or (mdh [WP_005281293.1] or ET1_RS10715)

9. ITP oxaloacetate carboxy lyase adding ITP phosphoenolpyruvate forming, irreversible
   ITP(3-) + Oxaloacetate → CO2 + IDP(3-) + Phosphoenolpyruvate  (cytosol)
   Genes: ET1_RS14350 or WP_005290055.1

10. Oxaloacetate synthase, reversible, EC 2.3.3.1, 2.3.3.3, 4.1.3.7
   Citrate + CoA + H+ ⇌ Acetyl-CoA + H2O + Oxaloacetate  (cytosol)
   Genes: ET1_RS08760 or (WP_005282597.1 or ET1_RS06760)

11. phosphoenolpyruvate carboxykinase, EC 4.1.1.49
   ATP + Oxaloacetate → ADP + CO2 + Phosphoenolpyruvate  (cytosol)
   Genes: ET1_RS15680

12. succinate dehyrdogenase, EC 1.3.99.1
   FADH2 + Ubiquinone-8 ⇌ FAD + Ubiquinol-8  (cytosol)
   Genes: ((ET1_RS08780 or ET1_RS10960) and (sdhA [WP_005288932.1] or ET1_RS08775 or ET1_RS10955)) or ET1_RS08765 or ET1_RS08770

13. fumarate reductase, EC 1.3.99.1
   Fumarate + Menaquinol 8 → Menaquinone 8 + Succinate  (cytosol)
   Genes: (ET1_RS08775 or ET1_RS10955 or sdhA [WP_005288932.1]) or ((ET1_RS10970 or frdD [WP_005281123.1]) and ET1_RS08765 and ET1_RS08770 and frdA [WP_005281132.1] and (frdC [WP_005296021.1] or ET1_RS10965) and unknown gene) or ((sdhA [WP_005288932.1] or ET1_RS10955 or ET1_RS08775) and (ET1_RS08780 or ET1_RS10960))

14. succinate dehydrogenase, EC 1.3.5.2
   FAD + Succinate ⇌ FADH2 + Fumarate  (cytosol)
   Genes: ET1_RS08765 or ET1_RS08770 or ((sdhA [WP_005288932.1] or ET1_RS08775 or ET1_RS10955) and (ET1_RS10960 or ET1_RS08780) and unknown gene) or (ET1_RS10970 or frdD [WP_005281123.1]) or frdA [WP_005281132.1] or (ET1_RS10965 or frdC [WP_005296021.1])

15. fumarate reductase, EC 1.3.99.1
   2-Demethylmenaquinol 8 + Fumarate → 2-Demethylmenaquinone 8 + Succinate  (cytosol)
   Genes: (ET1_RS10955 or ET1_RS08775 or sdhA [WP_005288932.1]) or (ET1_RS08765 and (frdD [WP_005281123.1] or ET1_RS10970) and ET1_RS08770 and frdA [WP_005281132.1] and (ET1_RS10965 or frdC [WP_005296021.1]) and unknown gene) or ((ET1_RS10960 or ET1_RS08780) and (sdhA [WP_005288932.1] or ET1_RS10955 or ET1_RS08775))

16. succinate dehydrogenase (irreversible), EC 1.3.5.2
   Ubiquinone-8 + Succinate → Fumarate + Ubiquinol-8  (cytosol)
   Genes: (ET1_RS08775 or ET1_RS10955 or sdhA [WP_005288932.1]) or (ET1_RS08765 and ET1_RS08770 and (ET1_RS10970 or frdD [WP_005281123.1]) and frdA [WP_005281132.1] and (ET1_RS10965 or frdC [WP_005296021.1]) and unknown gene) or ((ET1_RS10960 or ET1_RS08780) and (sdhA [WP_005288932.1] or ET1_RS08775 or ET1_RS10955))

17. fumarate reductase, EC 1.3.99.1
   Fumarate + Ubiquinol-8 → Ubiquinone-8 + Succinate  (cytosol)

18. succinyl-CoA synthetase (ADP-forming), EC 6.2.1.5
   ATP + CoA + Succinate ⇌ ADP + phosphate + Succinyl-CoA  (cytosol)
   Genes: ET1_RS08795 and ET1_RS08800

19. succinyl-CoA:enzyme N6-(dihydrolipoyl)lysine S-succinyltransferase, irreversible
   dihydrolipoamide + Succinyl-CoA → S-Succinyldihydrolipoamide + CoA  (cytosol)
   Genes: ET1_RS08790

20. Fumarase, EC 4.2.1.2
   Fumarate + H2O ⇌ L-malate  (cytosol)
   Genes: ET1_RS03095 or ET1_RS03835 or fumA [WP_005287361.1]

21. malic enzyme (NAD), EC 1.1.1.38
   L-malate + NAD+ → CO2 + NADH + Pyruvate  (cytosol)
   Genes: ET1_RS00080 or K8O98_RS07535 [WP_005284036.1]

Genes: ET1_RS08785, ET1_RS06965, ET1_RS14980, ET1_RS14985, ET1_RS14975, ET1_RS08775, ET1_RS10955, sdhA, ET1_RS10970, frdD, ET1_RS08765, ET1_RS08770, frdA, frdC, ET1_RS10965, ET1_RS08780, ET1_RS10960, ET1_RS03095, ET1_RS03835, fumA, ET1_RS10715, mdh, ET1_RS00080, K8O98_RS07535, ET1_RS14350, WP_005290055.1, ET1_RS08760, WP_005282597.1, ET1_RS06760, ET1_RS15680, ET1_RS08795, ET1_RS08800, ET1_RS08790